# Cardiolipin Biosynthesis CL(18:4(6Z,9Z,12Z,15Z)/18:2(9Z,12Z)/18:1(9Z)/18:4(6Z,9Z,12Z,15Z)) (SMP0297981)

Organism: Mus musculus
Category: Metabolite Pathway / Metabolic

## Summary
Cardiolipin (CL) is an important component of the inner mitochondrial membrane where it constitutes about 20% of the total lipid composition. It is essential for the optimal function of numerous enzymes that are involved in mitochondrial energy metabolism (Wikipedia). Cardiolipin biosynthesis occurs mainly in the mitochondria, but there also exists an alternative synthesis route for CDP-diacylglycerol that takes place in the endoplasmic reticulum. This second route may supplement this pathway. All membrane-localized enzymes are coloured dark green in the image. First, dihydroxyacetone phosphate (or glycerone phosphate) from glycolysis is used by the cytosolic enzyme glycerol-3-phosphate dehydrogenase [NAD(+)] to synthesize sn-glycerol 3-phosphate. Second, the mitochondrial outer membrane enzyme glycerol-3-phosphate acyltransferase esterifies an acyl-group to the sn-1 position of sn-glycerol 3-phosphate to form 1-acyl-sn-glycerol 3-phosphate (lysophosphatidic acid or LPA). Third, the enzyme 1-acyl-sn-glycerol-3-phosphate acyltransferase converts LPA into phosphatidic acid (PA or 1,2-diacyl-sn-glycerol 3-phosphate) by esterifying an acyl-group to the sn-2 position of the glycerol backbone. PA is then transferred to the inner mitochondrial membrane to continue cardiolipin synthesis. Fourth, magnesium-dependent phosphatidate cytidylyltransferase catalyzes the conversion of PA into CDP-diacylglycerol. Fifth, CDP-diacylglycerol--glycerol-3-phosphate 3-phosphatidyltransferase synthesizes phosphatidylglycerophosphate (PGP). Sixth, phosphatidylglycerophosphatase and protein-tyrosine phosphatase dephosphorylates PGP to form phosphatidylglycerol (PG). Last, cardiolipin synthase catalyzes the synthesis of cardiolipin by transferring a phosphatidyl group from a second CDP-diacylglycerol to PG. It requires a divalent metal cation cofactor.

## Reactions among these elements
1. Dihydroxyacetone phosphate + NADH => Glycerol 3-phosphate + NAD; catalysed by Glycerol-3-phosphate dehydrogenase [NAD(+)], cytoplasmic (Gpd1)
2. Stearidonoyl-CoA + Glycerol 3-phosphate => Coenzyme A + LysoPA(18:4(6Z,9Z,12Z,15Z)/0:0); catalysed by Glycerol-3-phosphate acyltransferase (Gpam)

## Proteins
Glycerol-3-phosphate dehydrogenase [NAD(+)], cytoplasmic (Gpd1, P13707); Glycerol-3-phosphate dehydrogenase [NAD(+)], cytoplasmic (Gpd1, Q5DTS5); 1-Acyl-sn-glycerol-3-phosphate acyltransferase epsilon (Agpat5, Q9D1E8); 1-acyl-sn-glycerol-3-phosphate acyltransferase epsilon (Agpat5, Q8CGN6); Phosphatidate cytidylyltransferase 2 (Cds2, Q99L43); Phosphatidate cytidylyltransferase 2 (Cds2, Q6NSU1); CDP-diacylglycerol--glycerol-3-phosphate 3-phosphatidyltransferase, mitochondrial (Pgs1, Q8BHF7); CDP-diacylglycerol--glycerol-3-phosphate 3-phosphatidyltransferase, mitochondrial (Pgs1, Q8R4R7); Phosphatidylglycerophosphatase and protein-tyrosine phosphatase 1 (Ptpmt1, Q66GT5); Phosphatidylglycerophosphatase and protein-tyrosine phosphatase 1 (Ptpmt1, Q9D622); Glycerol-3-phosphate acyltransferase; Cardiolipin synthase

## Genes in the diagram
Gpam, Crls1

## Metabolites
Coenzyme A; Cytidine monophosphate; Cytidine triphosphate; Dihydroxyacetone phosphate; Glycerol 3-phosphate; Hydrogen Ion; Linoleoyl-CoA; LysoPA(18:4(6Z,9Z,12Z,15Z)/0:0); NAD; NADH; PA(18:4(6Z,9Z,12Z,15Z)/18:2(9Z,12Z)); PG(16:0/16:0); Phosphate; Pyrophosphate; Stearidonoyl-CoA; Water

## References
PMID 3027100, PMID 3755721, PMID 3015943, PMID 1721057, PMID 16682971, PMID 16141072